One subsystem of SRR9274688.asm1 (Gibbons-Lab/2021_microbiome_course_data), a genome-scale metabolic model of an organism or community that the file does not name: 4 reactions and 2 genes.
The model file names no subsystems; reactions are grouped by the subsystem or pathway that their identifiers have in BiGG, VMH, KEGG or MetaCyc, so a group may be only a fragment of its pathway.

reaction | equation | compartment | EC | gene rule | PMID
GDP mannose 6 dehydrogenase | GDP-D-mannose + H2O + 2 Nicotinamide adenine dinucleotide => GDP D mannuronate + 3 H+ + 2 Nicotinamide adenine dinucleotide - reduced | cytosol | - | k141_33_17 | -
Prealginate biosynthesis from KT2440 | 5 GDP D mannuronate [cytosol] + H2O [cytosol] => 5 GDP [cytosol] + 5 H+ [periplasm] + Prealginate KT2440 beta 1 4 linked copolymers of beta D mannuronic acid 5 units [periplasm] | several | - | - | -
O Acetylation of Alginate  5 units   acetyl coa dependent | 5 Acetyl-CoA [cytosol] + Prealginate KT2440 beta 1 4 linked copolymers of beta D mannuronic acid 5 units [periplasm] => Alginate 5 units of D mannuronate completelly acetylated [periplasm] + 5 Coenzyme A [cytosol] | several | - | k141_231_42 | -
Alginate secretion  AlgE dependent | Alginate 5 units of D mannuronate completelly acetylated [periplasm] => Alginate 5 units of D mannuronate completelly acetylated [extracellular space] | several | - | - | -

Subsystem: Alginate biosynthesis